iSce926_M11 (Fxe/biomodels): Transport (part 4 of 6)
Organism: Saccharomyces cerevisiae S288C
1081 reactions and 220 genes.
The model file names no subsystems; reactions are grouped by the subsystem or pathway that their identifiers have in BiGG, VMH, KEGG or MetaCyc, so a group may be only a fragment of its pathway.

- mannosylinositol phosphorylceramide D (C26) [Golgi] [Golgi apparatus] + 1-phosphatidyl-1D-myo-inositol (1-18:1, 2-16:1) [Golgi membrane] [compartment h] → inositol phosphomannosylinositol phosphoceramide D (C26) [Golgi] [Golgi apparatus] + diglyceride (1-18:1, 2-16:1) [Golgi membrane] [compartment h]. inositolphosphotransferase (PI (1-18:1, 2-16:1) MIPC-D (C26)), encoded by IPT1.
- ceramide-1 (C24) [Golgi] [Golgi apparatus] + 1-phosphatidyl-1D-myo-inositol (1-18:1, 2-16:1) [Golgi membrane] [compartment h] → inositol-P-ceramide A (C24) [Golgi] [Golgi apparatus] + diglyceride (1-18:1, 2-16:1) [Golgi membrane] [compartment h]. IPC synthase (PI (1-18:1, 2-16:1) ceramide-1 (C24)), encoded by KEI1 and AUR1.
- ceramide-1 (C26) [Golgi] [Golgi apparatus] + 1-phosphatidyl-1D-myo-inositol (1-18:1, 2-16:1) [Golgi membrane] [compartment h] → inositol-P-ceramide A (C26) [Golgi] [Golgi apparatus] + diglyceride (1-18:1, 2-16:1) [Golgi membrane] [compartment h]. IPC synthase (PI (1-18:1, 2-16:1) ceramide-1 (C26)), encoded by KEI1 and AUR1.
- ceramide-2 (C24) [Golgi] [Golgi apparatus] + 1-phosphatidyl-1D-myo-inositol (1-18:1, 2-16:1) [Golgi membrane] [compartment h] → inositol-P-ceramide B (C24) [Golgi] [Golgi apparatus] + diglyceride (1-18:1, 2-16:1) [Golgi membrane] [compartment h]. IPC synthase (PI (1-18:1, 2-16:1) ceramide-2 (C24)), encoded by KEI1 and AUR1.
- ceramide-2 (C26) [Golgi] [Golgi apparatus] + 1-phosphatidyl-1D-myo-inositol (1-18:1, 2-16:1) [Golgi membrane] [compartment h] → inositol-P-ceramide B (C26) [Golgi] [Golgi apparatus] + diglyceride (1-18:1, 2-16:1) [Golgi membrane] [compartment h]. IPC synthase (PI (1-18:1, 2-16:1) ceramide-2 (C26)), encoded by KEI1 and AUR1.
- ceramide-4 (C24) [Golgi] [Golgi apparatus] + 1-phosphatidyl-1D-myo-inositol (1-18:1, 2-16:1) [Golgi membrane] [compartment h] → inositol-P-ceramide D (C24) [Golgi] [Golgi apparatus] + diglyceride (1-18:1, 2-16:1) [Golgi membrane] [compartment h]. IPC synthase (PI (1-18:1, 2-16:1) ceramide-4 (C24)), encoded by KEI1 and AUR1.
- ceramide-4 (C26) [Golgi] [Golgi apparatus] + 1-phosphatidyl-1D-myo-inositol (1-18:1, 2-16:1) [Golgi membrane] [compartment h] → inositol-P-ceramide D (C26) [Golgi] [Golgi apparatus] + diglyceride (1-18:1, 2-16:1) [Golgi membrane] [compartment h]. IPC synthase (PI (1-18:1, 2-16:1) ceramide-4 (C26)), encoded by KEI1 and AUR1.
- 1-phosphatidyl-1D-myo-inositol (1-18:1, 2-16:1) [k] ⇌ 1-phosphatidyl-1D-myo-inositol (1-18:1, 2-16:1) [z]. 1-phosphatidyl-1D-myo-inositol (1-18:1, 2-16:1) transport, ER membrane-vacuolar membrane, no gene assigned.
- 1-phosphatidyl-1D-myo-inositol (1-18:1, 2-16:1) [k] ⇌ 1-phosphatidyl-1D-myo-inositol (1-18:1, 2-16:1) [o]. 1-phosphatidyl-1D-myo-inositol (1-18:1, 2-16:1) transport, ER membrane-cell envelope, no gene assigned.
- 1-phosphatidyl-1D-myo-inositol (1-18:1, 2-16:1) [k] ⇌ 1-phosphatidyl-1D-myo-inositol (1-18:1, 2-16:1) [nucleus]. 1-phosphatidyl-1D-myo-inositol (1-18:1, 2-16:1) transport, ER membrane-nucleus, no gene assigned.
- 1-phosphatidyl-1D-myo-inositol (1-16:0, 2-18:1) [cytosol] ⇌ 1-phosphatidyl-1D-myo-inositol (1-16:0, 2-18:1) [k]. 1-phosphatidyl-1D-myo-inositol (1-16:0, 2-18:1) transport, cytoplasm-ER membrane, no gene assigned.
- 1-phosphatidyl-1D-myo-inositol (1-16:0, 2-18:1) [k] ⇌ 1-phosphatidyl-1D-myo-inositol (1-16:0, 2-18:1) [Golgi membrane] [compartment h]. 1-phosphatidyl-1D-myo-inositol (1-16:0, 2-18:1) transport, ER membrane-Golgi membrane, no gene assigned.
- mannosylinositol phosphorylceramide A (C24) [Golgi] [Golgi apparatus] + 1-phosphatidyl-1D-myo-inositol (1-16:0, 2-18:1) [Golgi membrane] [compartment h] → inositol phosphomannosylinositol phosphoceramide A (C24) [Golgi] [Golgi apparatus] + diglyceride (1-16:0, 2-18:1) [Golgi membrane] [compartment h]. inositolphosphotransferase (PI (1-16:0, 2-18:1) MIPC-A (C24)), encoded by IPT1.
- mannosylinositol phosphorylceramide A (C26) [Golgi] [Golgi apparatus] + 1-phosphatidyl-1D-myo-inositol (1-16:0, 2-18:1) [Golgi membrane] [compartment h] → inositol phosphomannosylinositol phosphoceramide A (C26) [Golgi] [Golgi apparatus] + diglyceride (1-16:0, 2-18:1) [Golgi membrane] [compartment h]. inositolphosphotransferase (PI (1-16:0, 2-18:1) MIPC-A (C26)), encoded by IPT1.
- mannosylinositol phosphorylceramide B' (C24) [Golgi] [Golgi apparatus] + 1-phosphatidyl-1D-myo-inositol (1-16:0, 2-18:1) [Golgi membrane] [compartment h] → inositol phosphomannosylinositol phosphoceramide B' (C24) [Golgi] [Golgi apparatus] + diglyceride (1-16:0, 2-18:1) [Golgi membrane] [compartment h]. inositolphosphotransferase (PI (1-16:0, 2-18:1) MIPC-B' (C24)), encoded by IPT1.
- mannosylinositol phosphorylceramide B' (C26) [Golgi] [Golgi apparatus] + 1-phosphatidyl-1D-myo-inositol (1-16:0, 2-18:1) [Golgi membrane] [compartment h] → inositol phosphomannosylinositol phosphoceramide B' (C26) [Golgi] [Golgi apparatus] + diglyceride (1-16:0, 2-18:1) [Golgi membrane] [compartment h]. inositolphosphotransferase (PI (1-16:0, 2-18:1) MIPC-B' (C26)), encoded by IPT1.
- mannosylinositol phosphorylceramide B (C24) [Golgi] [Golgi apparatus] + 1-phosphatidyl-1D-myo-inositol (1-16:0, 2-18:1) [Golgi membrane] [compartment h] → inositol phosphomannosylinositol phosphoceramide B (C24) [Golgi] [Golgi apparatus] + diglyceride (1-16:0, 2-18:1) [Golgi membrane] [compartment h]. inositolphosphotransferase (PI (1-16:0, 2-18:1) MIPC-B (C24)), encoded by IPT1.
- mannosylinositol phosphorylceramide B (C26) [Golgi] [Golgi apparatus] + 1-phosphatidyl-1D-myo-inositol (1-16:0, 2-18:1) [Golgi membrane] [compartment h] → inositol phosphomannosylinositol phosphoceramide B (C26) [Golgi] [Golgi apparatus] + diglyceride (1-16:0, 2-18:1) [Golgi membrane] [compartment h]. inositolphosphotransferase (PI (1-16:0, 2-18:1) MIPC-B (C26)), encoded by IPT1.
- mannosylinositol phosphorylceramide C (C24) [Golgi] [Golgi apparatus] + 1-phosphatidyl-1D-myo-inositol (1-16:0, 2-18:1) [Golgi membrane] [compartment h] → inositol phosphomannosylinositol phosphoceramide C (C24) [Golgi] [Golgi apparatus] + diglyceride (1-16:0, 2-18:1) [Golgi membrane] [compartment h]. inositolphosphotransferase (PI (1-16:0, 2-18:1) MIPC-C (C24)), encoded by IPT1.
- mannosylinositol phosphorylceramide C (C26) [Golgi] [Golgi apparatus] + 1-phosphatidyl-1D-myo-inositol (1-16:0, 2-18:1) [Golgi membrane] [compartment h] → inositol phosphomannosylinositol phosphoceramide C (C26) [Golgi] [Golgi apparatus] + diglyceride (1-16:0, 2-18:1) [Golgi membrane] [compartment h]. inositolphosphotransferase (PI (1-16:0, 2-18:1) MIPC-C (C26)), encoded by IPT1.
- mannosylinositol phosphorylceramide D (C24) [Golgi] [Golgi apparatus] + 1-phosphatidyl-1D-myo-inositol (1-16:0, 2-18:1) [Golgi membrane] [compartment h] → inositol phosphomannosylinositol phosphoceramide D (C24) [Golgi] [Golgi apparatus] + diglyceride (1-16:0, 2-18:1) [Golgi membrane] [compartment h]. inositolphosphotransferase (PI (1-16:0, 2-18:1) MIPC-D (C24)), encoded by IPT1.
- mannosylinositol phosphorylceramide D (C26) [Golgi] [Golgi apparatus] + 1-phosphatidyl-1D-myo-inositol (1-16:0, 2-18:1) [Golgi membrane] [compartment h] → inositol phosphomannosylinositol phosphoceramide D (C26) [Golgi] [Golgi apparatus] + diglyceride (1-16:0, 2-18:1) [Golgi membrane] [compartment h]. inositolphosphotransferase (PI (1-16:0, 2-18:1) MIPC-D (C26)), encoded by IPT1.
- ceramide-1 (C24) [Golgi] [Golgi apparatus] + 1-phosphatidyl-1D-myo-inositol (1-16:0, 2-18:1) [Golgi membrane] [compartment h] → inositol-P-ceramide A (C24) [Golgi] [Golgi apparatus] + diglyceride (1-16:0, 2-18:1) [Golgi membrane] [compartment h]. IPC synthase (PI (1-16:0, 2-18:1) ceramide-1 (C24)), encoded by KEI1 and AUR1.
- ceramide-1 (C26) [Golgi] [Golgi apparatus] + 1-phosphatidyl-1D-myo-inositol (1-16:0, 2-18:1) [Golgi membrane] [compartment h] → inositol-P-ceramide A (C26) [Golgi] [Golgi apparatus] + diglyceride (1-16:0, 2-18:1) [Golgi membrane] [compartment h]. IPC synthase (PI (1-16:0, 2-18:1) ceramide-1 (C26)), encoded by KEI1 and AUR1.
- ceramide-2 (C24) [Golgi] [Golgi apparatus] + 1-phosphatidyl-1D-myo-inositol (1-16:0, 2-18:1) [Golgi membrane] [compartment h] → inositol-P-ceramide B (C24) [Golgi] [Golgi apparatus] + diglyceride (1-16:0, 2-18:1) [Golgi membrane] [compartment h]. IPC synthase (PI (1-16:0, 2-18:1) ceramide-2 (C24)), encoded by KEI1 and AUR1.
- ceramide-2 (C26) [Golgi] [Golgi apparatus] + 1-phosphatidyl-1D-myo-inositol (1-16:0, 2-18:1) [Golgi membrane] [compartment h] → inositol-P-ceramide B (C26) [Golgi] [Golgi apparatus] + diglyceride (1-16:0, 2-18:1) [Golgi membrane] [compartment h]. IPC synthase (PI (1-16:0, 2-18:1) ceramide-2 (C26)), encoded by KEI1 and AUR1.
- ceramide-4 (C24) [Golgi] [Golgi apparatus] + 1-phosphatidyl-1D-myo-inositol (1-16:0, 2-18:1) [Golgi membrane] [compartment h] → inositol-P-ceramide D (C24) [Golgi] [Golgi apparatus] + diglyceride (1-16:0, 2-18:1) [Golgi membrane] [compartment h]. IPC synthase (PI (1-16:0, 2-18:1) ceramide-4 (C24)), encoded by KEI1 and AUR1.
- ceramide-4 (C26) [Golgi] [Golgi apparatus] + 1-phosphatidyl-1D-myo-inositol (1-16:0, 2-18:1) [Golgi membrane] [compartment h] → inositol-P-ceramide D (C26) [Golgi] [Golgi apparatus] + diglyceride (1-16:0, 2-18:1) [Golgi membrane] [compartment h]. IPC synthase (PI (1-16:0, 2-18:1) ceramide-4 (C26)), encoded by KEI1 and AUR1.
- 1-phosphatidyl-1D-myo-inositol (1-16:0, 2-18:1) [k] ⇌ 1-phosphatidyl-1D-myo-inositol (1-16:0, 2-18:1) [z]. 1-phosphatidyl-1D-myo-inositol (1-16:0, 2-18:1) transport, ER membrane-vacuolar membrane, no gene assigned.
- 1-phosphatidyl-1D-myo-inositol (1-16:0, 2-18:1) [k] ⇌ 1-phosphatidyl-1D-myo-inositol (1-16:0, 2-18:1) [o]. 1-phosphatidyl-1D-myo-inositol (1-16:0, 2-18:1) transport, ER membrane-cell envelope, no gene assigned.
- 1-phosphatidyl-1D-myo-inositol (1-16:0, 2-18:1) [k] ⇌ 1-phosphatidyl-1D-myo-inositol (1-16:0, 2-18:1) [nucleus]. 1-phosphatidyl-1D-myo-inositol (1-16:0, 2-18:1) transport, ER membrane-nucleus, no gene assigned.
- 1-phosphatidyl-1D-myo-inositol (1-16:1, 2-18:1) [cytosol] ⇌ 1-phosphatidyl-1D-myo-inositol (1-16:1, 2-18:1) [k]. 1-phosphatidyl-1D-myo-inositol (1-16:1, 2-18:1) transport, cytoplasm-ER membrane, no gene assigned.
- 1-phosphatidyl-1D-myo-inositol (1-16:1, 2-18:1) [k] ⇌ 1-phosphatidyl-1D-myo-inositol (1-16:1, 2-18:1) [Golgi membrane] [compartment h]. 1-phosphatidyl-1D-myo-inositol (1-16:1, 2-18:1) transport, ER membrane-Golgi membrane, no gene assigned.
- mannosylinositol phosphorylceramide A (C24) [Golgi] [Golgi apparatus] + 1-phosphatidyl-1D-myo-inositol (1-16:1, 2-18:1) [Golgi membrane] [compartment h] → inositol phosphomannosylinositol phosphoceramide A (C24) [Golgi] [Golgi apparatus] + diglyceride (1-16:1, 2-18:1) [Golgi membrane] [compartment h]. inositolphosphotransferase (PI (1-16:1, 2-18:1) MIPC-A (C24)), encoded by IPT1.
- mannosylinositol phosphorylceramide A (C26) [Golgi] [Golgi apparatus] + 1-phosphatidyl-1D-myo-inositol (1-16:1, 2-18:1) [Golgi membrane] [compartment h] → inositol phosphomannosylinositol phosphoceramide A (C26) [Golgi] [Golgi apparatus] + diglyceride (1-16:1, 2-18:1) [Golgi membrane] [compartment h]. inositolphosphotransferase (PI (1-16:1, 2-18:1) MIPC-A (C26)), encoded by IPT1.
- mannosylinositol phosphorylceramide B' (C24) [Golgi] [Golgi apparatus] + 1-phosphatidyl-1D-myo-inositol (1-16:1, 2-18:1) [Golgi membrane] [compartment h] → inositol phosphomannosylinositol phosphoceramide B' (C24) [Golgi] [Golgi apparatus] + diglyceride (1-16:1, 2-18:1) [Golgi membrane] [compartment h]. inositolphosphotransferase (PI (1-16:1, 2-18:1) MIPC-B' (C24)), encoded by IPT1.
- mannosylinositol phosphorylceramide B' (C26) [Golgi] [Golgi apparatus] + 1-phosphatidyl-1D-myo-inositol (1-16:1, 2-18:1) [Golgi membrane] [compartment h] → inositol phosphomannosylinositol phosphoceramide B' (C26) [Golgi] [Golgi apparatus] + diglyceride (1-16:1, 2-18:1) [Golgi membrane] [compartment h]. inositolphosphotransferase (PI (1-16:1, 2-18:1) MIPC-B' (C26)), encoded by IPT1.
- mannosylinositol phosphorylceramide B (C24) [Golgi] [Golgi apparatus] + 1-phosphatidyl-1D-myo-inositol (1-16:1, 2-18:1) [Golgi membrane] [compartment h] → inositol phosphomannosylinositol phosphoceramide B (C24) [Golgi] [Golgi apparatus] + diglyceride (1-16:1, 2-18:1) [Golgi membrane] [compartment h]. inositolphosphotransferase (PI (1-16:1, 2-18:1) MIPC-B (C24)), encoded by IPT1.
- mannosylinositol phosphorylceramide B (C26) [Golgi] [Golgi apparatus] + 1-phosphatidyl-1D-myo-inositol (1-16:1, 2-18:1) [Golgi membrane] [compartment h] → inositol phosphomannosylinositol phosphoceramide B (C26) [Golgi] [Golgi apparatus] + diglyceride (1-16:1, 2-18:1) [Golgi membrane] [compartment h]. inositolphosphotransferase (PI (1-16:1, 2-18:1) MIPC-B (C26)), encoded by IPT1.
- mannosylinositol phosphorylceramide C (C24) [Golgi] [Golgi apparatus] + 1-phosphatidyl-1D-myo-inositol (1-16:1, 2-18:1) [Golgi membrane] [compartment h] → inositol phosphomannosylinositol phosphoceramide C (C24) [Golgi] [Golgi apparatus] + diglyceride (1-16:1, 2-18:1) [Golgi membrane] [compartment h]. inositolphosphotransferase (PI (1-16:1, 2-18:1) MIPC-C (C24)), encoded by IPT1.
- mannosylinositol phosphorylceramide C (C26) [Golgi] [Golgi apparatus] + 1-phosphatidyl-1D-myo-inositol (1-16:1, 2-18:1) [Golgi membrane] [compartment h] → inositol phosphomannosylinositol phosphoceramide C (C26) [Golgi] [Golgi apparatus] + diglyceride (1-16:1, 2-18:1) [Golgi membrane] [compartment h]. inositolphosphotransferase (PI (1-16:1, 2-18:1) MIPC-C (C26)), encoded by IPT1.
- mannosylinositol phosphorylceramide D (C24) [Golgi] [Golgi apparatus] + 1-phosphatidyl-1D-myo-inositol (1-16:1, 2-18:1) [Golgi membrane] [compartment h] → inositol phosphomannosylinositol phosphoceramide D (C24) [Golgi] [Golgi apparatus] + diglyceride (1-16:1, 2-18:1) [Golgi membrane] [compartment h]. inositolphosphotransferase (PI (1-16:1, 2-18:1) MIPC-D (C24)), encoded by IPT1.
- mannosylinositol phosphorylceramide D (C26) [Golgi] [Golgi apparatus] + 1-phosphatidyl-1D-myo-inositol (1-16:1, 2-18:1) [Golgi membrane] [compartment h] → inositol phosphomannosylinositol phosphoceramide D (C26) [Golgi] [Golgi apparatus] + diglyceride (1-16:1, 2-18:1) [Golgi membrane] [compartment h]. inositolphosphotransferase (PI (1-16:1, 2-18:1) MIPC-D (C26)), encoded by IPT1.
- ceramide-1 (C24) [Golgi] [Golgi apparatus] + 1-phosphatidyl-1D-myo-inositol (1-16:1, 2-18:1) [Golgi membrane] [compartment h] → inositol-P-ceramide A (C24) [Golgi] [Golgi apparatus] + diglyceride (1-16:1, 2-18:1) [Golgi membrane] [compartment h]. IPC synthase (PI (1-16:1, 2-18:1) ceramide-1 (C24)), encoded by KEI1 and AUR1.
- ceramide-1 (C26) [Golgi] [Golgi apparatus] + 1-phosphatidyl-1D-myo-inositol (1-16:1, 2-18:1) [Golgi membrane] [compartment h] → inositol-P-ceramide A (C26) [Golgi] [Golgi apparatus] + diglyceride (1-16:1, 2-18:1) [Golgi membrane] [compartment h]. IPC synthase (PI (1-16:1, 2-18:1) ceramide-1 (C26)), encoded by KEI1 and AUR1.
- ceramide-2 (C24) [Golgi] [Golgi apparatus] + 1-phosphatidyl-1D-myo-inositol (1-16:1, 2-18:1) [Golgi membrane] [compartment h] → inositol-P-ceramide B (C24) [Golgi] [Golgi apparatus] + diglyceride (1-16:1, 2-18:1) [Golgi membrane] [compartment h]. IPC synthase (PI (1-16:1, 2-18:1) ceramide-2 (C24)), encoded by KEI1 and AUR1.
- ceramide-2 (C26) [Golgi] [Golgi apparatus] + 1-phosphatidyl-1D-myo-inositol (1-16:1, 2-18:1) [Golgi membrane] [compartment h] → inositol-P-ceramide B (C26) [Golgi] [Golgi apparatus] + diglyceride (1-16:1, 2-18:1) [Golgi membrane] [compartment h]. IPC synthase (PI (1-16:1, 2-18:1) ceramide-2 (C26)), encoded by KEI1 and AUR1.
- ceramide-4 (C24) [Golgi] [Golgi apparatus] + 1-phosphatidyl-1D-myo-inositol (1-16:1, 2-18:1) [Golgi membrane] [compartment h] → inositol-P-ceramide D (C24) [Golgi] [Golgi apparatus] + diglyceride (1-16:1, 2-18:1) [Golgi membrane] [compartment h]. IPC synthase (PI (1-16:1, 2-18:1) ceramide-4 (C24)), encoded by KEI1 and AUR1.
- ceramide-4 (C26) [Golgi] [Golgi apparatus] + 1-phosphatidyl-1D-myo-inositol (1-16:1, 2-18:1) [Golgi membrane] [compartment h] → inositol-P-ceramide D (C26) [Golgi] [Golgi apparatus] + diglyceride (1-16:1, 2-18:1) [Golgi membrane] [compartment h]. IPC synthase (PI (1-16:1, 2-18:1) ceramide-4 (C26)), encoded by KEI1 and AUR1.
- 1-phosphatidyl-1D-myo-inositol (1-16:1, 2-18:1) [k] ⇌ 1-phosphatidyl-1D-myo-inositol (1-16:1, 2-18:1) [z]. 1-phosphatidyl-1D-myo-inositol (1-16:1, 2-18:1) transport, ER membrane-vacuolar membrane, no gene assigned.
- 1-phosphatidyl-1D-myo-inositol (1-16:1, 2-18:1) [k] ⇌ 1-phosphatidyl-1D-myo-inositol (1-16:1, 2-18:1) [o]. 1-phosphatidyl-1D-myo-inositol (1-16:1, 2-18:1) transport, ER membrane-cell envelope, no gene assigned.
- 1-phosphatidyl-1D-myo-inositol (1-16:1, 2-18:1) [k] ⇌ 1-phosphatidyl-1D-myo-inositol (1-16:1, 2-18:1) [nucleus]. 1-phosphatidyl-1D-myo-inositol (1-16:1, 2-18:1) transport, ER membrane-nucleus, no gene assigned.
- 1-phosphatidyl-1D-myo-inositol (1-18:0, 2-18:1) [cytosol] ⇌ 1-phosphatidyl-1D-myo-inositol (1-18:0, 2-18:1) [k]. 1-phosphatidyl-1D-myo-inositol (1-18:0, 2-18:1) transport, cytoplasm-ER membrane, no gene assigned.
- 1-phosphatidyl-1D-myo-inositol (1-18:0, 2-18:1) [k] ⇌ 1-phosphatidyl-1D-myo-inositol (1-18:0, 2-18:1) [Golgi membrane] [compartment h]. 1-phosphatidyl-1D-myo-inositol (1-18:0, 2-18:1) transport, ER membrane-Golgi membrane, no gene assigned.
- mannosylinositol phosphorylceramide A (C24) [Golgi] [Golgi apparatus] + 1-phosphatidyl-1D-myo-inositol (1-18:0, 2-18:1) [Golgi membrane] [compartment h] → inositol phosphomannosylinositol phosphoceramide A (C24) [Golgi] [Golgi apparatus] + diglyceride (1-18:0, 2-18:1) [Golgi membrane] [compartment h]. inositolphosphotransferase (PI (1-18:0, 2-18:1) MIPC-A (C24)), encoded by IPT1.
- mannosylinositol phosphorylceramide A (C26) [Golgi] [Golgi apparatus] + 1-phosphatidyl-1D-myo-inositol (1-18:0, 2-18:1) [Golgi membrane] [compartment h] → inositol phosphomannosylinositol phosphoceramide A (C26) [Golgi] [Golgi apparatus] + diglyceride (1-18:0, 2-18:1) [Golgi membrane] [compartment h]. inositolphosphotransferase (PI (1-18:0, 2-18:1) MIPC-A (C26)), encoded by IPT1.
- mannosylinositol phosphorylceramide B' (C24) [Golgi] [Golgi apparatus] + 1-phosphatidyl-1D-myo-inositol (1-18:0, 2-18:1) [Golgi membrane] [compartment h] → inositol phosphomannosylinositol phosphoceramide B' (C24) [Golgi] [Golgi apparatus] + diglyceride (1-18:0, 2-18:1) [Golgi membrane] [compartment h]. inositolphosphotransferase (PI (1-18:0, 2-18:1) MIPC-B' (C24)), encoded by IPT1.
- mannosylinositol phosphorylceramide B' (C26) [Golgi] [Golgi apparatus] + 1-phosphatidyl-1D-myo-inositol (1-18:0, 2-18:1) [Golgi membrane] [compartment h] → inositol phosphomannosylinositol phosphoceramide B' (C26) [Golgi] [Golgi apparatus] + diglyceride (1-18:0, 2-18:1) [Golgi membrane] [compartment h]. inositolphosphotransferase (PI (1-18:0, 2-18:1) MIPC-B' (C26)), encoded by IPT1.
- mannosylinositol phosphorylceramide B (C24) [Golgi] [Golgi apparatus] + 1-phosphatidyl-1D-myo-inositol (1-18:0, 2-18:1) [Golgi membrane] [compartment h] → inositol phosphomannosylinositol phosphoceramide B (C24) [Golgi] [Golgi apparatus] + diglyceride (1-18:0, 2-18:1) [Golgi membrane] [compartment h]. inositolphosphotransferase (PI (1-18:0, 2-18:1) MIPC-B (C24)), encoded by IPT1.
- mannosylinositol phosphorylceramide B (C26) [Golgi] [Golgi apparatus] + 1-phosphatidyl-1D-myo-inositol (1-18:0, 2-18:1) [Golgi membrane] [compartment h] → inositol phosphomannosylinositol phosphoceramide B (C26) [Golgi] [Golgi apparatus] + diglyceride (1-18:0, 2-18:1) [Golgi membrane] [compartment h]. inositolphosphotransferase (PI (1-18:0, 2-18:1) MIPC-B (C26)), encoded by IPT1.
- mannosylinositol phosphorylceramide C (C24) [Golgi] [Golgi apparatus] + 1-phosphatidyl-1D-myo-inositol (1-18:0, 2-18:1) [Golgi membrane] [compartment h] → inositol phosphomannosylinositol phosphoceramide C (C24) [Golgi] [Golgi apparatus] + diglyceride (1-18:0, 2-18:1) [Golgi membrane] [compartment h]. inositolphosphotransferase (PI (1-18:0, 2-18:1) MIPC-C (C24)), encoded by IPT1.
- mannosylinositol phosphorylceramide C (C26) [Golgi] [Golgi apparatus] + 1-phosphatidyl-1D-myo-inositol (1-18:0, 2-18:1) [Golgi membrane] [compartment h] → inositol phosphomannosylinositol phosphoceramide C (C26) [Golgi] [Golgi apparatus] + diglyceride (1-18:0, 2-18:1) [Golgi membrane] [compartment h]. inositolphosphotransferase (PI (1-18:0, 2-18:1) MIPC-C (C26)), encoded by IPT1.
- mannosylinositol phosphorylceramide D (C24) [Golgi] [Golgi apparatus] + 1-phosphatidyl-1D-myo-inositol (1-18:0, 2-18:1) [Golgi membrane] [compartment h] → inositol phosphomannosylinositol phosphoceramide D (C24) [Golgi] [Golgi apparatus] + diglyceride (1-18:0, 2-18:1) [Golgi membrane] [compartment h]. inositolphosphotransferase (PI (1-18:0, 2-18:1) MIPC-D (C24)), encoded by IPT1.
- mannosylinositol phosphorylceramide D (C26) [Golgi] [Golgi apparatus] + 1-phosphatidyl-1D-myo-inositol (1-18:0, 2-18:1) [Golgi membrane] [compartment h] → inositol phosphomannosylinositol phosphoceramide D (C26) [Golgi] [Golgi apparatus] + diglyceride (1-18:0, 2-18:1) [Golgi membrane] [compartment h]. inositolphosphotransferase (PI (1-18:0, 2-18:1) MIPC-D (C26)), encoded by IPT1.
- ceramide-1 (C24) [Golgi] [Golgi apparatus] + 1-phosphatidyl-1D-myo-inositol (1-18:0, 2-18:1) [Golgi membrane] [compartment h] → inositol-P-ceramide A (C24) [Golgi] [Golgi apparatus] + diglyceride (1-18:0, 2-18:1) [Golgi membrane] [compartment h]. IPC synthase (PI (1-18:0, 2-18:1) ceramide-1 (C24)), encoded by KEI1 and AUR1.
- ceramide-1 (C26) [Golgi] [Golgi apparatus] + 1-phosphatidyl-1D-myo-inositol (1-18:0, 2-18:1) [Golgi membrane] [compartment h] → inositol-P-ceramide A (C26) [Golgi] [Golgi apparatus] + diglyceride (1-18:0, 2-18:1) [Golgi membrane] [compartment h]. IPC synthase (PI (1-18:0, 2-18:1) ceramide-1 (C26)), encoded by KEI1 and AUR1.
- ceramide-2 (C24) [Golgi] [Golgi apparatus] + 1-phosphatidyl-1D-myo-inositol (1-18:0, 2-18:1) [Golgi membrane] [compartment h] → inositol-P-ceramide B (C24) [Golgi] [Golgi apparatus] + diglyceride (1-18:0, 2-18:1) [Golgi membrane] [compartment h]. IPC synthase (PI (1-18:0, 2-18:1) ceramide-2 (C24)), encoded by KEI1 and AUR1.
- ceramide-2 (C26) [Golgi] [Golgi apparatus] + 1-phosphatidyl-1D-myo-inositol (1-18:0, 2-18:1) [Golgi membrane] [compartment h] → inositol-P-ceramide B (C26) [Golgi] [Golgi apparatus] + diglyceride (1-18:0, 2-18:1) [Golgi membrane] [compartment h]. IPC synthase (PI (1-18:0, 2-18:1) ceramide-2 (C26)), encoded by KEI1 and AUR1.
- ceramide-4 (C24) [Golgi] [Golgi apparatus] + 1-phosphatidyl-1D-myo-inositol (1-18:0, 2-18:1) [Golgi membrane] [compartment h] → inositol-P-ceramide D (C24) [Golgi] [Golgi apparatus] + diglyceride (1-18:0, 2-18:1) [Golgi membrane] [compartment h]. IPC synthase (PI (1-18:0, 2-18:1) ceramide-4 (C24)), encoded by KEI1 and AUR1.
- ceramide-4 (C26) [Golgi] [Golgi apparatus] + 1-phosphatidyl-1D-myo-inositol (1-18:0, 2-18:1) [Golgi membrane] [compartment h] → inositol-P-ceramide D (C26) [Golgi] [Golgi apparatus] + diglyceride (1-18:0, 2-18:1) [Golgi membrane] [compartment h]. IPC synthase (PI (1-18:0, 2-18:1) ceramide-4 (C26)), encoded by KEI1 and AUR1.
- 1-phosphatidyl-1D-myo-inositol (1-18:0, 2-18:1) [k] ⇌ 1-phosphatidyl-1D-myo-inositol (1-18:0, 2-18:1) [z]. 1-phosphatidyl-1D-myo-inositol (1-18:0, 2-18:1) transport, ER membrane-vacuolar membrane, no gene assigned.
- 1-phosphatidyl-1D-myo-inositol (1-18:0, 2-18:1) [k] ⇌ 1-phosphatidyl-1D-myo-inositol (1-18:0, 2-18:1) [o]. 1-phosphatidyl-1D-myo-inositol (1-18:0, 2-18:1) transport, ER membrane-cell envelope, no gene assigned.
- 1-phosphatidyl-1D-myo-inositol (1-18:0, 2-18:1) [k] ⇌ 1-phosphatidyl-1D-myo-inositol (1-18:0, 2-18:1) [nucleus]. 1-phosphatidyl-1D-myo-inositol (1-18:0, 2-18:1) transport, ER membrane-nucleus, no gene assigned.
- 1-phosphatidyl-1D-myo-inositol (1-18:1, 2-18:1) [cytosol] ⇌ 1-phosphatidyl-1D-myo-inositol (1-18:1, 2-18:1) [k]. 1-phosphatidyl-1D-myo-inositol (1-18:1, 2-18:1) transport, cytoplasm-ER membrane, no gene assigned.
- 1-phosphatidyl-1D-myo-inositol (1-18:1, 2-18:1) [k] ⇌ 1-phosphatidyl-1D-myo-inositol (1-18:1, 2-18:1) [Golgi membrane] [compartment h]. 1-phosphatidyl-1D-myo-inositol (1-18:1, 2-18:1) transport, ER membrane-Golgi membrane, no gene assigned.
- mannosylinositol phosphorylceramide A (C24) [Golgi] [Golgi apparatus] + 1-phosphatidyl-1D-myo-inositol (1-18:1, 2-18:1) [Golgi membrane] [compartment h] → inositol phosphomannosylinositol phosphoceramide A (C24) [Golgi] [Golgi apparatus] + diglyceride (1-18:1, 2-18:1) [Golgi membrane] [compartment h]. inositolphosphotransferase (PI (1-18:1, 2-18:1) MIPC-A (C24)), encoded by IPT1.
- mannosylinositol phosphorylceramide A (C26) [Golgi] [Golgi apparatus] + 1-phosphatidyl-1D-myo-inositol (1-18:1, 2-18:1) [Golgi membrane] [compartment h] → inositol phosphomannosylinositol phosphoceramide A (C26) [Golgi] [Golgi apparatus] + diglyceride (1-18:1, 2-18:1) [Golgi membrane] [compartment h]. inositolphosphotransferase (PI (1-18:1, 2-18:1) MIPC-A (C26)), encoded by IPT1.
- mannosylinositol phosphorylceramide B' (C24) [Golgi] [Golgi apparatus] + 1-phosphatidyl-1D-myo-inositol (1-18:1, 2-18:1) [Golgi membrane] [compartment h] → inositol phosphomannosylinositol phosphoceramide B' (C24) [Golgi] [Golgi apparatus] + diglyceride (1-18:1, 2-18:1) [Golgi membrane] [compartment h]. inositolphosphotransferase (PI (1-18:1, 2-18:1) MIPC-B' (C24)), encoded by IPT1.
- mannosylinositol phosphorylceramide B' (C26) [Golgi] [Golgi apparatus] + 1-phosphatidyl-1D-myo-inositol (1-18:1, 2-18:1) [Golgi membrane] [compartment h] → inositol phosphomannosylinositol phosphoceramide B' (C26) [Golgi] [Golgi apparatus] + diglyceride (1-18:1, 2-18:1) [Golgi membrane] [compartment h]. inositolphosphotransferase (PI (1-18:1, 2-18:1) MIPC-B' (C26)), encoded by IPT1.
- mannosylinositol phosphorylceramide B (C24) [Golgi] [Golgi apparatus] + 1-phosphatidyl-1D-myo-inositol (1-18:1, 2-18:1) [Golgi membrane] [compartment h] → inositol phosphomannosylinositol phosphoceramide B (C24) [Golgi] [Golgi apparatus] + diglyceride (1-18:1, 2-18:1) [Golgi membrane] [compartment h]. inositolphosphotransferase (PI (1-18:1, 2-18:1) MIPC-B (C24)), encoded by IPT1.
- mannosylinositol phosphorylceramide B (C26) [Golgi] [Golgi apparatus] + 1-phosphatidyl-1D-myo-inositol (1-18:1, 2-18:1) [Golgi membrane] [compartment h] → inositol phosphomannosylinositol phosphoceramide B (C26) [Golgi] [Golgi apparatus] + diglyceride (1-18:1, 2-18:1) [Golgi membrane] [compartment h]. inositolphosphotransferase (PI (1-18:1, 2-18:1) MIPC-B (C26)), encoded by IPT1.
- mannosylinositol phosphorylceramide C (C24) [Golgi] [Golgi apparatus] + 1-phosphatidyl-1D-myo-inositol (1-18:1, 2-18:1) [Golgi membrane] [compartment h] → inositol phosphomannosylinositol phosphoceramide C (C24) [Golgi] [Golgi apparatus] + diglyceride (1-18:1, 2-18:1) [Golgi membrane] [compartment h]. inositolphosphotransferase (PI (1-18:1, 2-18:1) MIPC-C (C24)), encoded by IPT1.
- mannosylinositol phosphorylceramide C (C26) [Golgi] [Golgi apparatus] + 1-phosphatidyl-1D-myo-inositol (1-18:1, 2-18:1) [Golgi membrane] [compartment h] → inositol phosphomannosylinositol phosphoceramide C (C26) [Golgi] [Golgi apparatus] + diglyceride (1-18:1, 2-18:1) [Golgi membrane] [compartment h]. inositolphosphotransferase (PI (1-18:1, 2-18:1) MIPC-C (C26)), encoded by IPT1.
- mannosylinositol phosphorylceramide D (C24) [Golgi] [Golgi apparatus] + 1-phosphatidyl-1D-myo-inositol (1-18:1, 2-18:1) [Golgi membrane] [compartment h] → inositol phosphomannosylinositol phosphoceramide D (C24) [Golgi] [Golgi apparatus] + diglyceride (1-18:1, 2-18:1) [Golgi membrane] [compartment h]. inositolphosphotransferase (PI (1-18:1, 2-18:1) MIPC-D (C24)), encoded by IPT1.
- mannosylinositol phosphorylceramide D (C26) [Golgi] [Golgi apparatus] + 1-phosphatidyl-1D-myo-inositol (1-18:1, 2-18:1) [Golgi membrane] [compartment h] → inositol phosphomannosylinositol phosphoceramide D (C26) [Golgi] [Golgi apparatus] + diglyceride (1-18:1, 2-18:1) [Golgi membrane] [compartment h]. inositolphosphotransferase (PI (1-18:1, 2-18:1) MIPC-D (C26)), encoded by IPT1.
- ceramide-1 (C24) [Golgi] [Golgi apparatus] + 1-phosphatidyl-1D-myo-inositol (1-18:1, 2-18:1) [Golgi membrane] [compartment h] → inositol-P-ceramide A (C24) [Golgi] [Golgi apparatus] + diglyceride (1-18:1, 2-18:1) [Golgi membrane] [compartment h]. IPC synthase (PI (1-18:1, 2-18:1) ceramide-1 (C24)), encoded by KEI1 and AUR1.
- ceramide-1 (C26) [Golgi] [Golgi apparatus] + 1-phosphatidyl-1D-myo-inositol (1-18:1, 2-18:1) [Golgi membrane] [compartment h] → inositol-P-ceramide A (C26) [Golgi] [Golgi apparatus] + diglyceride (1-18:1, 2-18:1) [Golgi membrane] [compartment h]. IPC synthase (PI (1-18:1, 2-18:1) ceramide-1 (C26)), encoded by KEI1 and AUR1.
- ceramide-2 (C24) [Golgi] [Golgi apparatus] + 1-phosphatidyl-1D-myo-inositol (1-18:1, 2-18:1) [Golgi membrane] [compartment h] → inositol-P-ceramide B (C24) [Golgi] [Golgi apparatus] + diglyceride (1-18:1, 2-18:1) [Golgi membrane] [compartment h]. IPC synthase (PI (1-18:1, 2-18:1) ceramide-2 (C24)), encoded by KEI1 and AUR1.
- ceramide-2 (C26) [Golgi] [Golgi apparatus] + 1-phosphatidyl-1D-myo-inositol (1-18:1, 2-18:1) [Golgi membrane] [compartment h] → inositol-P-ceramide B (C26) [Golgi] [Golgi apparatus] + diglyceride (1-18:1, 2-18:1) [Golgi membrane] [compartment h]. IPC synthase (PI (1-18:1, 2-18:1) ceramide-2 (C26)), encoded by KEI1 and AUR1.
- ceramide-4 (C24) [Golgi] [Golgi apparatus] + 1-phosphatidyl-1D-myo-inositol (1-18:1, 2-18:1) [Golgi membrane] [compartment h] → inositol-P-ceramide D (C24) [Golgi] [Golgi apparatus] + diglyceride (1-18:1, 2-18:1) [Golgi membrane] [compartment h]. IPC synthase (PI (1-18:1, 2-18:1) ceramide-4 (C24)), encoded by KEI1 and AUR1.
- ceramide-4 (C26) [Golgi] [Golgi apparatus] + 1-phosphatidyl-1D-myo-inositol (1-18:1, 2-18:1) [Golgi membrane] [compartment h] → inositol-P-ceramide D (C26) [Golgi] [Golgi apparatus] + diglyceride (1-18:1, 2-18:1) [Golgi membrane] [compartment h]. IPC synthase (PI (1-18:1, 2-18:1) ceramide-4 (C26)), encoded by KEI1 and AUR1.
- 1-phosphatidyl-1D-myo-inositol (1-18:1, 2-18:1) [k] ⇌ 1-phosphatidyl-1D-myo-inositol (1-18:1, 2-18:1) [z]. 1-phosphatidyl-1D-myo-inositol (1-18:1, 2-18:1) transport, ER membrane-vacuolar membrane, no gene assigned.
- 1-phosphatidyl-1D-myo-inositol (1-18:1, 2-18:1) [k] ⇌ 1-phosphatidyl-1D-myo-inositol (1-18:1, 2-18:1) [o]. 1-phosphatidyl-1D-myo-inositol (1-18:1, 2-18:1) transport, ER membrane-cell envelope, no gene assigned.
- 1-phosphatidyl-1D-myo-inositol (1-18:1, 2-18:1) [k] ⇌ 1-phosphatidyl-1D-myo-inositol (1-18:1, 2-18:1) [nucleus]. 1-phosphatidyl-1D-myo-inositol (1-18:1, 2-18:1) transport, ER membrane-nucleus, no gene assigned.
- lauroyl-CoA [cytosol] ⇌ lauroyl-CoA [compartment l]. lauroyl-CoA transport, cytoplasm-lipid particle, no gene assigned.
- myristoyl-CoA [cytosol] ⇌ myristoyl-CoA [compartment l]. myristoyl-CoA transport, cytoplasm-lipid particle, no gene assigned.
- palmitoyl-CoA [cytosol] ⇌ palmitoyl-CoA [compartment l]. palmitoyl-CoA transport, cytoplasm-lipid particle, no gene assigned.
- palmitoleoyl-CoA [cytosol] ⇌ palmitoleoyl-CoA [compartment l]. palmitoleoyl-CoA transport, cytoplasm-lipid particle, no gene assigned.
- stearoyl-CoA [cytosol] ⇌ stearoyl-CoA [compartment l]. stearoyl-CoA transport, cytoplasm-lipid particle, no gene assigned.
- oleoyl-CoA [cytosol] ⇌ oleoyl-CoA [compartment l]. oleoyl-CoA transport, cytoplasm-lipid particle, no gene assigned.
- glycerol 3-phosphate [cytosol] ⇌ glycerol 3-phosphate [compartment l]. glycerol 3-phosphate transport, cytoplasm-lipid particle, no gene assigned.
- NADPH [cytosol] ⇌ NADPH [compartment l]. NADPH transport, cytoplasm-lipid particle, no gene assigned.
- NADP(+) [cytosol] ⇌ NADP(+) [compartment l]. NADP(+) transport, cytoplasm-lipid particle, no gene assigned.
- ATP [Golgi membrane] [cytosol] ⇌ ATP [Golgi membrane] [compartment l]. ATP transport, cytoplasm-lipid particle, no gene assigned.
- AMP [cytosol] ⇌ AMP [compartment l]. AMP transport, cytoplasm-lipid particle, no gene assigned.
- diphosphate [cytosol] ⇌ diphosphate [compartment l]. diphosphate transport, cytoplasm-lipid particle, no gene assigned.
- H2O [cytosol] ⇌ H2O [compartment l]. H2O transport, cytoplasm-lipid particle, no gene assigned.
- glycerol [compartment l] ⇌ glycerol [cytosol]. glycerol transport, lipid particle-cytoplasm, no gene assigned.
- glycerol [cytosol] → glycerol [compartment x]. glycerol transport via channel, encoded by FPS1.
- H+ [compartment x] + glycerol [compartment x] → H+ [cytosol] + glycerol [cytosol]. glycerol transport, encoded by GUP2 or STL1 or GUP1.
- docosanoyl-CoA [compartment l] ⇌ docosanoyl-CoA [cytosol]. docosanoyl-CoA transport, lipid particle-cytoplasm, no gene assigned.
- H2O [cytosol] + ATP [Golgi membrane] [cytosol] + docosanoyl-CoA [cytosol] → H+ [cytosol] + phosphate [cytosol] + ADP [Golgi membrane] [cytosol] + docosanoyl-CoA [compartment p]. fatty acyl-CoA transport via ABC system (C22:0), encoded by PXA2 and PXA1.
- docosanoyl-CoA [cytosol] ⇌ docosanoyl-CoA [k]. docosanoyl-CoA transport, cytoplasm-ER membrane, no gene assigned.
- docosanoyl-CoA [o] ⇌ docosanoyl-CoA [cytosol]. docosanoyl-CoA transport, cell envelope-cytoplasm, no gene assigned.
- tetracosanoyl-CoA [compartment l] ⇌ tetracosanoyl-CoA [cytosol]. tetracosanoyl-CoA transport, lipid particle-cytoplasm, no gene assigned.